Limonene and pinene degradation in an organism or community that the file does not name
Subsystem of target_model_Cluster24_t1pks (kaist-sbml/gem), a genome-scale metabolic model of an organism or community that the file does not name. It holds 5 reactions and 3 genes.

reaction | equation | compartment | EC | gene rule | PMID
limonene-1,2-epoxide hydrolase | limonene 1,2-epoxide + H2O ⇌ limonene-1,2-diol | cytoplasm | - | XNR_RS14195 | -
limonene-1,2-epoxide hydrolase | a (4S)-1,2-epoxymenth-8-ene + H2O ⇌ (1R,2R,4S)-limonene-1,2-diol | cytoplasm | - | XNR_RS14195 | -
Aldehyde:NAD+ oxidoreductase | perillyl aldehyde + NAD+ + H2O ⇌ perillate + 2 H+ + NADH | cytoplasm | - | XNR_RS19840 | -
3-hydroxy-2,6-dimethyl-5-methylene-heptanoyl-CoA hydro-lyase | cis-2-Methyl-5-isopropylhexa-2,5-dienoyl-CoA + H2O ⇌ 3-Hydroxy-2,6-dimethyl-5-methylene-heptanoyl-CoA | cytoplasm | - | XNR_RS00725 | -
trans-2-Methyl-5-isopropylhexa-2,5-dienoyl-CoA hydro-lyase | trans-2-Methyl-5-isopropylhexa-2,5-dienoyl-CoA + H2O ⇌ 3-Hydroxy-2,6-dimethyl-5-methylene-heptanoyl-CoA | cytoplasm | - | XNR_RS00725 | -

Genes: XNR_RS14195, XNR_RS19840, XNR_RS00725